One subsystem of bin_126 (David-Lee86/min-com-choc), a genome-scale metabolic model of an organism or community that the file does not name: 7 reactions and 10 genes.

reaction | equation | compartment | EC | gene rule | PMID
NAD+ phosphohydrolase | NAD+ + H2O => AMP + β-nicotinamide D-ribonucleotide + 2 H+ | cytosol | - | - | -
Nicotinamide D-ribonucleotide phosphoribohydrolase | β-nicotinamide D-ribonucleotide + H2O => D-ribofuranose 5-phosphate + nicotinamide + H+ | cytosol | - | - | -
Nicotinamide amidohydrolase | nicotinamide + H2O => ammonium + nicotinate | cytosol | - | bin_126_contig1_155251_155880_- | -
Nicotinate D-ribonucleotide:pyrophosphate phosphoribosyltransferase | nicotinate + 5-phospho-α-D-ribose 1-diphosphate + ATP + H2O => β-nicotinate D-ribonucleotide + diphosphate + ADP + phosphate | cytosol | - | (bin_126_contig1_158282_158686_-) or (bin_126_contig1_157692_158297_-) or (bin_126_contig1_158641_158889_-) | -
ATP:nicotinamide-nucleotide adenylyltransferase | β-nicotinate D-ribonucleotide + ATP + H+ => nicotinate adenine dinucleotide + diphosphate | cytosol | - | (bin_126_contig2_484157_484726_+) or (bin_126_contig2_483867_484157_+) | -
Deamino-NAD+:ammonia ligase (AMP-forming) | ammonium + ATP + nicotinate adenine dinucleotide => H+ + AMP + diphosphate + NAD+ | cytosol | - | (bin_126_contig2_100449_100763_+) or (bin_126_contig2_99218_99571_+) or (bin_126_contig2_98751_99200_+) or (bin_126_contig2_99616_100437_+) | -
Deamido-NAD+:L-glutamine amido-ligase (AMP-forming) | ATP + nicotinate adenine dinucleotide + L-glutamine + H2O => H+ + L-glutamate + AMP + diphosphate + NAD+ | cytosol | - | (bin_126_contig2_100449_100763_+) or (bin_126_contig2_99218_99571_+) or (bin_126_contig2_98751_99200_+) or (bin_126_contig2_99616_100437_+) | -

Genes: bin_126_contig2_100449_100763_+, bin_126_contig2_99218_99571_+, bin_126_contig2_98751_99200_+, bin_126_contig2_99616_100437_+, bin_126_contig1_158282_158686_-, bin_126_contig1_157692_158297_-, bin_126_contig1_158641_158889_-, bin_126_contig2_484157_484726_+, bin_126_contig2_483867_484157_+, bin_126_contig1_155251_155880_-

Subsystem: NAD salvage pathway I (PNC VI cycle)